A KEGG organism pathway
Organism: Brachyspira pilosicoli 95/1000 (Prokaryotes > Bacteria > Spirochaetota > Brachyspira)
Projected from a reference pathway through KEGG orthologs, so not all of it need apply to this organism.

## Reactions
  Acetoacetyl-CoA => Acetyl-CoA. 2 Acetyl-CoA <=> CoA + Acetoacetyl-CoA (R00238, EC 2.3.1.9). Catalysed by acetyl-CoA C-acetyltransferase: BP951000_0637, BP951000_0709, yqi (BP951000_1542).
  4-Trimethylammoniobutanal => 4-Trimethylammoniobutanoate. 4-Trimethylammoniobutanal + NAD+ + H2O <=> 4-Trimethylammoniobutanoate + NADH + H+ (R03283, EC 1.2.1.3). Catalysed by aldehyde dehydrogenase (NAD+): ywdH (BP951000_2213).

The pathway described above: Lysine degradation - Brachyspira pilosicoli 95/1000
KEGG pathway bpo00310
Class: Metabolism > Amino acid metabolism
